# Biosynthesis of cofactors - Pseudomonas aeruginosa PAO1-VE13 (part 1 of 2)
KEGG pathway paev01240
Organism: Pseudomonas aeruginosa PAO1-VE13 (Prokaryotes > Bacteria > other Gammaproteobacteria > Pseudomonas)
Genes are placed on KEGG's reference pathway by orthology. The organism may not use every step.
Class: Pathway map

## Heme biosynthesis, plants and bacteria, glutamate => heme (module M00121, complete in this genome)
1. L-Glutamate => L-Glutamyl-tRNA(Glu). tRNA(Glu) + L-Glutamate + ATP <=> L-Glutamyl-tRNA(Glu) + Diphosphate + AMP (R05578, EC 6.1.1.17). Catalysed by glutamyl-tRNA synthetase: gltX (N297_3247).
2. L-Glutamyl-tRNA(Glu) => (S)-4-Amino-5-oxopentanoate. L-Glutamyl-tRNA(Glu) + NADPH + H+ <=> (S)-4-Amino-5-oxopentanoate + tRNA(Glu) + NADP+ (R04109, EC 1.2.1.70). Catalysed by glutamyl-tRNA reductase: hemA (N297_4821).
3. (S)-4-Amino-5-oxopentanoate => 5-Aminolevulinate. 5-Aminolevulinate <=> (S)-4-Amino-5-oxopentanoate (R02272, EC 5.4.3.8). Catalysed by glutamate-1-semialdehyde 2,1-aminomutase: hemL (N297_4107), N297_4218, N297_5711.
4. 5-Aminolevulinate => Porphobilinogen. 2 5-Aminolevulinate <=> Porphobilinogen + 2 H2O (R00036, EC 4.2.1.24). Catalysed by porphobilinogen synthase: hemB (N297_5422).
5. Porphobilinogen => Hydroxymethylbilane. 4 Porphobilinogen + H2O <=> Hydroxymethylbilane + 4 Ammonia (R00084, EC 2.5.1.61). Catalysed by hydroxymethylbilane synthase: hemC (N297_5440).
6. Hydroxymethylbilane => Uroporphyrinogen III. Hydroxymethylbilane <=> Uroporphyrinogen III + H2O (R03165, EC 4.2.1.75). Catalysed by uroporphyrinogen-III synthase: N297_5439.
7. Uroporphyrinogen III => Coproporphyrinogen III. Uroporphyrinogen III <=> Coproporphyrinogen III + 4 CO2 (R03197, EC 4.1.1.37). Catalysed by uroporphyrinogen decarboxylase: hemE (N297_5207).
8. Coproporphyrinogen III => Protoporphyrinogen IX. Coproporphyrinogen III + Oxygen <=> Protoporphyrinogen IX + 2 CO2 + 2 H2O (R03220, EC 1.3.3.3). Catalysed by coproporphyrinogen III oxidase: hemF (N297_24). Alternatively: Coproporphyrinogen III + 2 S-Adenosyl-L-methionine <=> Protoporphyrinogen IX + 2 CO2 + 2 L-Methionine + 2 5'-Deoxyadenosine (R06895, EC 1.3.98.3). Catalysed by oxygen-independent coproporphyrinogen III oxidase: hemN (N297_1588).
9. Protoporphyrinogen IX => Protoporphyrin. Protoporphyrinogen IX + 3 Acceptor <=> Protoporphyrin + 3 Reduced acceptor (R12605, EC 1.3.99.-). Catalysed by protoporphyrinogen IX oxidase: N297_675.
10. Protoporphyrin => Heme. Protoporphyrin + Fe2+ <=> Heme + 2 H+ (R00310, EC 4.98.1.1). Catalysed by protoporphyrin/coproporphyrin ferrochelatase: hemH (N297_4810).

## Cobalamin biosynthesis, cobyrinate a,c-diamide => cobalamin (module M00122, complete in this genome)
1. Cob(II)yrinate a,c diamide => Adenosyl cobyrinate a,c diamide. 2 ATP + 2 Cob(II)yrinate a,c diamide + [Reduced NADPH---hemoprotein reductase] <=> 2 Triphosphate + 2 Adenosyl cobyrinate a,c diamide + [Oxidized NADPH---hemoprotein reductase] (R12184, EC 2.5.1.17). Catalysed by cob(I)alamin adenosyltransferase: N297_4544; cob(I)alamin adenosyltransferase: cobO (N297_1312).
2. Adenosyl cobyrinate a,c diamide => Adenosyl cobyrinate hexaamide. Adenosyl cobyrinate a,c diamide + 4 L-Glutamine + 4 ATP + 4 H2O <=> Adenosyl cobyrinate hexaamide + 4 L-Glutamate + 4 Orthophosphate + 4 ADP (R05225, EC 6.3.5.10). Catalysed by adenosylcobyric acid synthase: cobQ (N297_1317).
3. Adenosyl cobyrinate hexaamide => Adenosyl cobinamide. ATP + Adenosyl cobyrinate hexaamide + (R)-1-Aminopropan-2-ol <=> ADP + Orthophosphate + Adenosyl cobinamide (R07302, EC 6.3.1.10). Catalysed by cobalamin biosynthesis protein CobC: N297_1316; adenosylcobinamide-phosphate synthase: cobD (N297_1315).
4. Adenosyl cobinamide => Adenosyl cobinamide phosphate. Adenosyl cobinamide + ATP <=> Adenosyl cobinamide phosphate + ADP (R05221, EC 2.7.1.156). Catalysed by adenosylcobinamide kinase / adenosylcobinamide-phosphate guanylyltransferase: N297_1318. Alternatively: Adenosyl cobinamide + GTP <=> Adenosyl cobinamide phosphate + GDP (R06558, EC 2.7.1.156). Catalysed by adenosylcobinamide kinase / adenosylcobinamide-phosphate guanylyltransferase: N297_1318.
Alternative to steps 3-4: Adenosyl cobyrinate hexaamide => Adenosyl cobinamide phosphate. Adenosyl cobyrinate hexaamide + D-1-Aminopropan-2-ol O-phosphate + ATP <=> Adenosyl cobinamide phosphate + ADP + Orthophosphate (R06529, EC 6.3.1.10). Catalysed by cobalamin biosynthesis protein CobC: N297_1316; adenosylcobinamide-phosphate synthase: cobD.
5. Adenosyl cobinamide phosphate => Adenosine-GDP-cobinamide. Adenosyl cobinamide phosphate + GTP <=> Adenosine-GDP-cobinamide + Diphosphate (R05222, EC 2.7.7.62). Catalysed by adenosylcobinamide kinase / adenosylcobinamide-phosphate guanylyltransferase: N297_1318.
6. New starting compound: Dimethylbenzimidazole => N1-(5-Phospho-alpha-D-ribosyl)-5,6-dimethylbenzimidazole. Nicotinate D-ribonucleotide + Dimethylbenzimidazole <=> Nicotinate + N1-(5-Phospho-alpha-D-ribosyl)-5,6-dimethylbenzimidazole + H+ (R04148, EC 2.4.2.21). Catalysed by nicotinate-nucleotide--dimethylbenzimidazole phosphoribosyltransferase: cobT (N297_1319).
7. N1-(5-Phospho-alpha-D-ribosyl)-5,6-dimethylbenzimidazole => alpha-Ribazole. N1-(5-Phospho-alpha-D-ribosyl)-5,6-dimethylbenzimidazole + H2O <=> alpha-Ribazole + Orthophosphate (R04594, EC 3.1.3.73). Catalysed by alpha-ribazole phosphatase: N297_1320.
8. Adenosine-GDP-cobinamide + alpha-Ribazole => Cobamide coenzyme. Cobamide coenzyme + GMP <=> Adenosine-GDP-cobinamide + alpha-Ribazole (R05223, EC 2.7.8.26). Catalysed by adenosylcobinamide-GDP ribazoletransferase: cobS (N297_1322).

## Pimeloyl-ACP biosynthesis, BioC-BioH pathway, malonyl-ACP => pimeloyl-ACP (module M00572, complete in this genome)
1. Malonyl-[acyl-carrier protein] => Malonyl-[acp] methyl ester. S-Adenosyl-L-methionine + Malonyl-[acyl-carrier protein] <=> S-Adenosyl-L-homocysteine + Malonyl-[acp] methyl ester (R09543, EC 2.1.1.197). Catalysed by malonyl-CoA O-methyltransferase: N297_515.
2. Malonyl-[acp] methyl ester => 3-Ketoglutaryl-[acp] methyl ester. Malonyl-[acp] methyl ester + Malonyl-[acyl-carrier protein] <=> 3-Ketoglutaryl-[acp] methyl ester + CO2 + Acyl-carrier protein (R10115, EC 2.3.1.179, 2.3.1.41). Catalysed by 3-oxoacyl-[acyl-carrier-protein] synthase I: N297_104, N297_1654; 3-oxoacyl-[acyl-carrier-protein] synthase II: fabF (N297_1414), fabF (N297_3070).
3. 3-Ketoglutaryl-[acp] methyl ester => 3-Hydroxyglutaryl-[acp] methyl ester. 3-Ketoglutaryl-[acp] methyl ester + NADPH + H+ <=> 3-Hydroxyglutaryl-[acp] methyl ester + NADP+ (R10116, EC 1.1.1.100). Catalysed by 3-oxoacyl-[acyl-carrier protein] reductase: N297_1511, N297_187, fabG (N297_3072), N297_4219, N297_4534, N297_4952, N297_5712.
4. 3-Hydroxyglutaryl-[acp] methyl ester => Enoylglutaryl-[acp] methyl ester. 3-Hydroxyglutaryl-[acp] methyl ester <=> Enoylglutaryl-[acp] methyl ester + H2O (R10117, EC 4.2.1.59). Catalysed by 3-hydroxyacyl-[acyl-carrier-protein] dehydratase: fabZ (N297_3769).
5. Enoylglutaryl-[acp] methyl ester => Glutaryl-[acp] methyl ester. Enoylglutaryl-[acp] methyl ester + NADPH + H+ <=> Glutaryl-[acp] methyl ester + NADP+ (R10118, EC 1.3.1.10). Catalysed by enoyl-[acyl-carrier protein] reductase I: fabI (N297_1861).
6. Glutaryl-[acp] methyl ester => 3-Ketopimeloyl-[acp] methyl ester. Glutaryl-[acp] methyl ester + Malonyl-[acyl-carrier protein] <=> 3-Ketopimeloyl-[acp] methyl ester + CO2 + Acyl-carrier protein (R10119, EC 2.3.1.179, 2.3.1.41). Catalysed by 3-oxoacyl-[acyl-carrier-protein] synthase I: N297_104, N297_1654; 3-oxoacyl-[acyl-carrier-protein] synthase II: fabF.
7. 3-Ketopimeloyl-[acp] methyl ester => 3-Hydroxypimeloyl-[acp] methyl ester. 3-Ketopimeloyl-[acp] methyl ester + NADPH + H+ <=> 3-Hydroxypimeloyl-[acp] methyl ester + NADP+ (R10120, EC 1.1.1.100). Catalysed by 3-oxoacyl-[acyl-carrier protein] reductase: N297_1511, N297_187, fabG, N297_4219, N297_4534, N297_4952, N297_5712.
8. 3-Hydroxypimeloyl-[acp] methyl ester => Enoylpimeloyl-[acp] methyl ester. 3-Hydroxypimeloyl-[acp] methyl ester <=> Enoylpimeloyl-[acp] methyl ester + H2O (R10121, EC 4.2.1.59). Catalysed by 3-hydroxyacyl-[acyl-carrier-protein] dehydratase: fabZ.
9. Enoylpimeloyl-[acp] methyl ester => Pimeloyl-[acyl-carrier protein] methyl ester. Enoylpimeloyl-[acp] methyl ester + NADPH + H+ <=> Pimeloyl-[acyl-carrier protein] methyl ester + NADP+ (R10122, EC 1.3.1.10). Catalysed by enoyl-[acyl-carrier protein] reductase I: fabI.
10. Pimeloyl-[acyl-carrier protein] methyl ester => Pimeloyl-[acyl-carrier protein]. Pimeloyl-[acyl-carrier protein] methyl ester + H2O <=> Pimeloyl-[acyl-carrier protein] + Methanol (R09725, EC 3.1.1.85). Catalysed by pimeloyl-[acyl-carrier protein] methyl ester esterase: N297_514.

## Riboflavin biosynthesis, plants and bacteria, GTP => riboflavin/FMN/FAD (module M00125, complete in this genome)
1. GTP => 2,5-Diamino-6-(5-phospho-D-ribosylamino)pyrimidin-4(3H)-one. GTP + 4 H2O <=> Formate + 2,5-Diamino-6-(5-phospho-D-ribosylamino)pyrimidin-4(3H)-one + 2 Orthophosphate (R00425, EC 3.5.4.25). Catalysed by GTP cyclohydrolase II: ribA (N297_4176); 3,4-dihydroxy 2-butanone 4-phosphate synthase / GTP cyclohydrolase II: ribB (N297_4183).
2. 2,5-Diamino-6-(5-phospho-D-ribosylamino)pyrimidin-4(3H)-one => 5-Amino-6-(5'-phosphoribosylamino)uracil. 2,5-Diamino-6-(5-phospho-D-ribosylamino)pyrimidin-4(3H)-one + H2O <=> 5-Amino-6-(5'-phosphoribosylamino)uracil + Ammonia (R03459, EC 3.5.4.26). Catalysed by diaminohydroxyphosphoribosylaminopyrimidine deaminase / 5-amino-6-(5-phosphoribosylamino)uracil reductase: ribD (N297_4185).
3. 5-Amino-6-(5'-phosphoribosylamino)uracil => 5-Amino-6-(5'-phospho-D-ribitylamino)uracil. 5-Amino-6-(5'-phospho-D-ribitylamino)uracil + NADP+ <=> 5-Amino-6-(5'-phosphoribosylamino)uracil + NADPH + H+ (R03458, EC 1.1.1.193). Catalysed by diaminohydroxyphosphoribosylaminopyrimidine deaminase / 5-amino-6-(5-phosphoribosylamino)uracil reductase: ribD.
4. 5-Amino-6-(5'-phospho-D-ribitylamino)uracil => 5-Amino-6-(1-D-ribitylamino)uracil. 5-Amino-6-(5'-phospho-D-ribitylamino)uracil + H2O <=> 5-Amino-6-(1-D-ribitylamino)uracil + Orthophosphate (R07280, EC 3.1.3.104). Catalysed by FMN hydrolase / 5-amino-6-(5-phospho-D-ribitylamino)uracil phosphatase: N297_5461.
5. New starting compound: D-Ribulose 5-phosphate => L-3,4-Dihydroxybutan-2-one 4-phosphate. D-Ribulose 5-phosphate <=> L-3,4-Dihydroxybutan-2-one 4-phosphate + Formate (R07281, EC 4.1.99.12). Catalysed by 3,4-dihydroxy 2-butanone 4-phosphate synthase / GTP cyclohydrolase II: ribB.
6. 5-Amino-6-(1-D-ribitylamino)uracil + L-3,4-Dihydroxybutan-2-one 4-phosphate => 6,7-Dimethyl-8-(D-ribityl)lumazine. 5-Amino-6-(1-D-ribitylamino)uracil + L-3,4-Dihydroxybutan-2-one 4-phosphate <=> 6,7-Dimethyl-8-(D-ribityl)lumazine + 2 H2O + Orthophosphate (R04457, EC 2.5.1.78). Catalysed by 6,7-dimethyl-8-ribityllumazine synthase: ribH (N297_4182).
7. 6,7-Dimethyl-8-(D-ribityl)lumazine => Riboflavin. 2 6,7-Dimethyl-8-(D-ribityl)lumazine <=> Riboflavin + 5-Amino-6-(1-D-ribitylamino)uracil (R00066, EC 2.5.1.9). Catalysed by riboflavin synthase: ribE (N297_4184).
8. Riboflavin => FMN. ATP + Riboflavin <=> ADP + FMN (R00549, EC 2.7.1.26). Catalysed by riboflavin kinase / FMN adenylyltransferase: ribF (N297_4711).
9. FMN => FAD. ATP + FMN <=> Diphosphate + FAD (R00161, EC 2.7.7.2). Catalysed by riboflavin kinase / FMN adenylyltransferase: ribF.

## Ubiquinone biosynthesis, prokaryotes, chorismate (+ polyprenyl-PP) => ubiquinol (module M00117, complete in this genome)
1. Chorismate <=> 4-Hydroxybenzoate. 4-Hydroxybenzoate + Pyruvate <=> Chorismate (R01302, EC 4.1.3.40). Catalysed by chorismate lyase: N297_5537.
2. 4-Hydroxybenzoate + all-trans-Polyprenyl diphosphate => 4-Hydroxy-3-polyprenylbenzoate. all-trans-Polyprenyl diphosphate + 4-Hydroxybenzoate <=> 4-Hydroxy-3-polyprenylbenzoate + Diphosphate (R05000, EC 2.5.1.39). Catalysed by 4-hydroxybenzoate polyprenyltransferase: ubiA (N297_5538).
3. 4-Hydroxy-3-polyprenylbenzoate => 2-Polyprenylphenol. 2-Polyprenylphenol + CO2 <=> 4-Hydroxy-3-polyprenylbenzoate (R04985, EC 4.1.1.98). Catalysed by 4-hydroxy-3-polyprenylbenzoate decarboxylase: ubiD (N297_5416); flavin prenyltransferase: N297_4148.
4. 2-Polyprenylphenol => 2-Polyprenyl-6-hydroxyphenol. 2-Polyprenylphenol + NADPH + H+ + Oxygen <=> 2-Polyprenyl-6-hydroxyphenol + NADP+ + H2O (R08768, EC 1.14.13.240). Catalysed by 2-polyprenylphenol 6-hydroxylase: N297_5399.
5. 2-Polyprenyl-6-hydroxyphenol => 2-Polyprenyl-6-methoxyphenol. 2-Polyprenyl-6-hydroxyphenol + S-Adenosyl-L-methionine <=> 2-Polyprenyl-6-methoxyphenol + S-Adenosyl-L-homocysteine (R08769, EC 2.1.1.222). Catalysed by 2-polyprenyl-6-hydroxyphenyl methylase / 3-demethylubiquinone-9 3-methyltransferase: ubiG (N297_3282).
6. 2-Polyprenyl-6-methoxyphenol => 2-Methoxy-6-all-trans-polyprenyl-1,4-benzoquinol. 2-Polyprenyl-6-methoxyphenol + Oxygen <=> 2-Methoxy-6-all-trans-polyprenyl-1,4-benzoquinol + H2O (R12658, EC 1.14.13.-). Catalysed by 2-octaprenyl-6-methoxyphenol hydroxylase: ubiH (N297_5401).
7. 2-Methoxy-6-all-trans-polyprenyl-1,4-benzoquinol => 5-Methoxy-2-methyl-3-(all-trans-polyprenyl)benzene-1,4-diol. S-Adenosyl-L-methionine + 2-Methoxy-6-all-trans-polyprenyl-1,4-benzoquinol <=> S-Adenosyl-L-homocysteine + 5-Methoxy-2-methyl-3-(all-trans-polyprenyl)benzene-1,4-diol (R09737, EC 2.1.1.201). Catalysed by demethylmenaquinone methyltransferase / 2-methoxy-6-polyprenyl-1,4-benzoquinol methylase: N297_5236.
8. 5-Methoxy-2-methyl-3-(all-trans-polyprenyl)benzene-1,4-diol => 3-Demethylubiquinol. 5-Methoxy-2-methyl-3-(all-trans-polyprenyl)benzene-1,4-diol + Reduced acceptor + Oxygen <=> 3-Demethylubiquinol + Acceptor + H2O (R12067, EC 1.14.99.60). Catalysed by 3-demethoxyubiquinol 3-hydroxylase: coq7 (N297_669).
9. 3-Demethylubiquinol => Ubiquinol. S-Adenosyl-L-methionine + 3-Demethylubiquinol <=> S-Adenosyl-L-homocysteine + Ubiquinol (R12657, EC 2.1.1.64). Catalysed by 2-polyprenyl-6-hydroxyphenyl methylase / 3-demethylubiquinone-9 3-methyltransferase: ubiG.

## Siroheme biosynthesis, glutamyl-tRNA => siroheme (module M00846, complete in this genome)
1. L-Glutamyl-tRNA(Glu) => (S)-4-Amino-5-oxopentanoate. Reaction R04109 (hemA), as in step 2 of module M00121.
2. (S)-4-Amino-5-oxopentanoate => 5-Aminolevulinate. Reaction R02272 (hemL, N297_4218, N297_5711), as in step 3 of module M00121.
3. 5-Aminolevulinate => Porphobilinogen. Reaction R00036 (hemB), as in step 4 of module M00121.
4. Porphobilinogen => Hydroxymethylbilane. Reaction R00084 (hemC), as in step 5 of module M00121.
5. Hydroxymethylbilane => Uroporphyrinogen III. Reaction R03165 (N297_5439), as in step 6 of module M00121.
6. Uroporphyrinogen III => Precorrin 2. 2 S-Adenosyl-L-methionine + Uroporphyrinogen III <=> 2 S-Adenosyl-L-homocysteine + Precorrin 2 (R03194, EC 2.1.1.107). Catalysed by uroporphyrin-III C-methyltransferase / precorrin-2 dehydrogenase / sirohydrochlorin ferrochelatase: cobA (N297_2691); uroporphyrin-III C-methyltransferase: cobA (N297_1826), cobA (N297_522); uroporphyrin-III C-methyltransferase: N297_5438.
7. Precorrin 2 => Sirohydrochlorin. Precorrin 2 + NAD+ <=> Sirohydrochlorin + NADH + H+ (R03947, EC 1.3.1.76). Catalysed by uroporphyrin-III C-methyltransferase / precorrin-2 dehydrogenase / sirohydrochlorin ferrochelatase: cobA.
8. Sirohydrochlorin => Siroheme. Siroheme + 2 H+ <=> Fe2+ + Sirohydrochlorin (R02864, EC 4.99.1.4). Catalysed by uroporphyrin-III C-methyltransferase / precorrin-2 dehydrogenase / sirohydrochlorin ferrochelatase: cobA.

## Ubiquinone biosynthesis, O2-independent, prokaryotes, chorismate (+ polyprenyl-PP) => ubiquinol (module M00989, complete in this genome)
1. Chorismate <=> 4-Hydroxybenzoate. Reaction R01302 (N297_5537), as in step 1 of module M00117.
2. 4-Hydroxybenzoate + all-trans-Polyprenyl diphosphate => 4-Hydroxy-3-polyprenylbenzoate. Reaction R05000 (ubiA), as in step 2 of module M00117.
3. 4-Hydroxy-3-polyprenylbenzoate => 2-Polyprenylphenol. Reaction R04985 (ubiD, N297_4148), as in step 3 of module M00117.
4. 2-Polyprenylphenol => 2-Polyprenyl-6-hydroxyphenol. 2-Polyprenylphenol + Prephenate + Acceptor <=> 2-Polyprenyl-6-hydroxyphenol + Phenylpyruvate + CO2 + Reduced acceptor (R13439, EC 1.97.1.15). Catalysed by 2-(all-trans-polyprenyl)phenol 6-hydroxylase (prephenate) UbiU: N297_4042; 2-(all-trans-polyprenyl)phenol 6-hydroxylase (prephenate) UbiV: N297_4041.
5. 2-Polyprenyl-6-hydroxyphenol => 2-Polyprenyl-6-methoxyphenol. Reaction R08769 (ubiG), as in step 5 of module M00117.
6. 2-Polyprenyl-6-methoxyphenol => 2-Methoxy-6-all-trans-polyprenyl-1,4-benzoquinol. 2-Polyprenyl-6-methoxyphenol + Prephenate + Acceptor <=> 2-Methoxy-6-all-trans-polyprenyl-1,4-benzoquinol + Phenylpyruvate + CO2 + Reduced acceptor (R13440, EC 1.97.1.15). Catalysed by 2-(all-trans-polyprenyl)phenol 6-hydroxylase (prephenate) UbiU: N297_4042; 2-(all-trans-polyprenyl)phenol 6-hydroxylase (prephenate) UbiV: N297_4041.
7. 2-Methoxy-6-all-trans-polyprenyl-1,4-benzoquinol => 5-Methoxy-2-methyl-3-(all-trans-polyprenyl)benzene-1,4-diol. Reaction R09737 (N297_5236), as in step 7 of module M00117.
8. 5-Methoxy-2-methyl-3-(all-trans-polyprenyl)benzene-1,4-diol => 3-Demethylubiquinol. 5-Methoxy-2-methyl-3-(all-trans-polyprenyl)benzene-1,4-diol + Prephenate + Acceptor <=> 3-Demethylubiquinol + Phenylpyruvate + CO2 + Reduced acceptor (R13441, EC 1.97.1.15). Catalysed by 2-(all-trans-polyprenyl)phenol 6-hydroxylase (prephenate) UbiU: N297_4042; 2-(all-trans-polyprenyl)phenol 6-hydroxylase (prephenate) UbiV: N297_4041.
9. 3-Demethylubiquinol => Ubiquinol. Reaction R12657 (ubiG), as in step 9 of module M00117.

## Tetrahydrofolate biosynthesis, GTP => THF (module M00126, complete in this genome)
1. GTP => Formamidopyrimidine nucleoside triphosphate. GTP + H2O <=> Formamidopyrimidine nucleoside triphosphate (R00428, EC 3.5.4.16). Catalysed by GTP cyclohydrolase IA: folE (N297_1720), folE (N297_3560); GTP cyclohydrolase IB: N297_5727.
2. Formamidopyrimidine nucleoside triphosphate => 2,5-Diaminopyrimidine nucleoside triphosphate. Formamidopyrimidine nucleoside triphosphate + H2O <=> 2,5-Diaminopyrimidine nucleoside triphosphate + Formate (R05046, EC 3.5.4.16). Catalysed by GTP cyclohydrolase IA: folE; GTP cyclohydrolase IB: N297_5727.
3. 2,5-Diaminopyrimidine nucleoside triphosphate <=> 2,5-Diamino-6-(5'-triphosphoryl-3',4'-trihydroxy-2'-oxopentyl)-amino-4-oxopyrimidine (R05048, EC 3.5.4.16). Catalysed by GTP cyclohydrolase IA: folE; GTP cyclohydrolase IB: N297_5727.
4. 2,5-Diamino-6-(5'-triphosphoryl-3',4'-trihydroxy-2'-oxopentyl)-amino-4-oxopyrimidine => 7,8-Dihydroneopterin 3'-triphosphate. 7,8-Dihydroneopterin 3'-triphosphate + H2O <=> 2,5-Diamino-6-(5'-triphosphoryl-3',4'-trihydroxy-2'-oxopentyl)-amino-4-oxopyrimidine (R04639, EC 3.5.4.16). Catalysed by GTP cyclohydrolase IA: folE; GTP cyclohydrolase IB: N297_5727.
5. 7,8-Dihydroneopterin 3'-triphosphate => Dihydroneopterin phosphate. Reaction R04638. No gene is listed for this step.
6. Dihydroneopterin phosphate => 7,8-Dihydroneopterin. Reaction R04621. No gene is listed for this step.
Alternative to steps 5-6: 7,8-Dihydroneopterin 3'-triphosphate => 7,8-Dihydroneopterin. 7,8-Dihydroneopterin 3'-triphosphate + 3 H2O <=> 7,8-Dihydroneopterin + 3 Orthophosphate (R04620, EC 3.1.3.1). Catalysed by alkaline phosphatase: phoA (N297_3412); alkaline phosphatase D: N297_4039.
7. 7,8-Dihydroneopterin => 6-(Hydroxymethyl)-7,8-dihydropterin. 7,8-Dihydroneopterin <=> Glycolaldehyde + 6-(Hydroxymethyl)-7,8-dihydropterin (R03504, EC 4.1.2.25). Catalysed by 7,8-dihydroneopterin aldolase/epimerase/oxygenase: folB (N297_597).
8. 6-(Hydroxymethyl)-7,8-dihydropterin => 6-Hydroxymethyl-7,8-dihydropterin diphosphate. ATP + 6-(Hydroxymethyl)-7,8-dihydropterin <=> AMP + 6-Hydroxymethyl-7,8-dihydropterin diphosphate (R03503, EC 2.7.6.3). Catalysed by 2-amino-4-hydroxy-6-hydroxymethyldihydropteridine diphosphokinase: folK (N297_4892), folK (N297_599).
9. From the product of step 7: 6-(Hydroxymethyl)-7,8-dihydropterin => Dihydropteroate. 6-(Hydroxymethyl)-7,8-dihydropterin + 4-Aminobenzoate <=> Dihydropteroate + H2O (R03066, EC 2.5.1.15). Catalysed by dihydropteroate synthase: folP (N297_4915).
10. From the product of step 8: 6-Hydroxymethyl-7,8-dihydropterin diphosphate => Dihydropteroate. 6-Hydroxymethyl-7,8-dihydropterin diphosphate + 4-Aminobenzoate <=> Diphosphate + Dihydropteroate (R03067, EC 2.5.1.15). Catalysed by dihydropteroate synthase: folP.
11. Dihydropteroate => Dihydrofolate. ATP + Dihydropteroate + L-Glutamate <=> ADP + Orthophosphate + Dihydrofolate (R02237, EC 6.3.2.12, 6.3.2.17). Catalysed by dihydrofolate synthase / folylpolyglutamate synthase: folC (N297_3220).
12. Dihydrofolate <=> Tetrahydrofolate. Tetrahydrofolate + NAD+ <=> Dihydrofolate + NADH + H+ (R00936, EC 1.5.1.3). Catalysed by dihydrofolate reductase: N297_359. Alternatively: Tetrahydrofolate + NADP+ <=> Dihydrofolate + NADPH + H+ (R00939, EC 1.5.1.3). Catalysed by dihydrofolate reductase: N297_359.

## NAD biosynthesis, aspartate => quinolinate => NAD (module M00115, complete in this genome)
1. L-Aspartate => Iminoaspartate. L-Aspartate + Oxygen <=> Iminoaspartate + Hydrogen peroxide (R00481, EC 1.4.3.16). Catalysed by L-aspartate oxidase: nadB (N297_786). Alternatively: L-Aspartate + NAD+ <=> Iminoaspartate + NADH + H+ (R07410, EC 1.4.1.21). Catalysed by aspartate dehydrogenase: N297_3628. Alternatively: L-Aspartate + NADP+ <=> Iminoaspartate + NADPH + H+ (R07407, EC 1.4.1.21). Catalysed by aspartate dehydrogenase: N297_3628.
2. Iminoaspartate => Quinolinate. Quinolinate + 2 H2O + Orthophosphate <=> Iminoaspartate + Glycerone phosphate (R04292, EC 2.5.1.72). Catalysed by quinolinate synthase: nadA (N297_1037).
3. Quinolinate => Nicotinate D-ribonucleotide. Nicotinate D-ribonucleotide + Diphosphate + CO2 <=> Quinolinate + 5-Phospho-alpha-D-ribose 1-diphosphate (R03348, EC 2.4.2.19). Catalysed by nicotinate-nucleotide pyrophosphorylase (carboxylating): nadC (N297_4670).
4. Nicotinate D-ribonucleotide => Deamino-NAD+. ATP + Nicotinate D-ribonucleotide <=> Diphosphate + Deamino-NAD+ (R03005, EC 2.7.7.18). Catalysed by nicotinate-nucleotide adenylyltransferase: nadD (N297_4135).
5. Deamino-NAD+ => NAD+. ATP + Deamino-NAD+ + Ammonia <=> AMP + Diphosphate + NAD+ (R00189, EC 6.3.1.5). Catalysed by NAD+ synthase: nadE (N297_5090).

## Pyridoxal phosphate biosynthesis, erythrose-4P => pyridoxal-P (module M00124, complete in this genome)
1. D-Erythrose 4-phosphate <=> 4-Phospho-D-erythronate. D-Erythrose 4-phosphate + NAD+ + H2O <=> 4-Phospho-D-erythronate + NADH + H+ (R01825, EC 1.2.1.72). Catalysed by D-erythrose 4-phosphate dehydrogenase: epd (N297_564).
2. 4-Phospho-D-erythronate <=> 2-Oxo-3-hydroxy-4-phosphobutanoate. 4-Phospho-D-erythronate + NAD+ <=> 2-Oxo-3-hydroxy-4-phosphobutanoate + NADH + H+ (R04210, EC 1.1.1.290). Catalysed by erythronate-4-phosphate dehydrogenase: pdxB (N297_1416).
3. 2-Oxo-3-hydroxy-4-phosphobutanoate <=> O-Phospho-4-hydroxy-L-threonine. O-Phospho-4-hydroxy-L-threonine + 2-Oxoglutarate <=> 2-Oxo-3-hydroxy-4-phosphobutanoate + L-Glutamate (R05085, EC 2.6.1.52). Catalysed by phosphoserine aminotransferase: serC (N297_3278).
4. O-Phospho-4-hydroxy-L-threonine => 2-Amino-3-oxo-4-phosphonooxybutyrate. O-Phospho-4-hydroxy-L-threonine + NAD+ <=> 2-Amino-3-oxo-4-phosphonooxybutyrate + NADH + H+ (R05681, EC 1.1.1.262). Catalysed by 4-hydroxythreonine-4-phosphate dehydrogenase: N297_2285, pdxA (N297_608).
5. 2-Amino-3-oxo-4-phosphonooxybutyrate => 3-Amino-2-oxopropyl phosphate. 2-Amino-3-oxo-4-phosphonooxybutyrate <=> 3-Amino-2-oxopropyl phosphate + CO2 (R07406, EC 1.1.1.262). Catalysed by 4-hydroxythreonine-4-phosphate dehydrogenase: N297_2285, pdxA.
6. 3-Amino-2-oxopropyl phosphate => Pyridoxine phosphate. 3-Amino-2-oxopropyl phosphate + 1-Deoxy-D-xylulose 5-phosphate <=> Pyridoxine phosphate + Orthophosphate + 2 H2O (R05838, EC 2.6.99.2). Catalysed by pyridoxine 5-phosphate synthase: pdxJ (N297_799).
7. Pyridoxine phosphate => Pyridoxal phosphate. Pyridoxine phosphate + Oxygen <=> Hydrogen peroxide + Pyridoxal phosphate (R00278, EC 1.4.3.5). Catalysed by pyridoxamine 5'-phosphate oxidase: pdxH (N297_1085).

## Pyrimidine ribonucleotide biosynthesis, UMP => UDP/UTP,CDP/CTP (module M00052, complete in this genome)
1. UMP <=> UDP. ATP + UMP <=> ADP + UDP (R00158, EC 2.7.4.22). Catalysed by uridylate kinase: pyrH (N297_3778).
2. UDP <=> UTP. ATP + UDP <=> ADP + UTP (R00156, EC 2.7.4.6). Catalysed by nucleoside-diphosphate kinase: ndk (N297_3932).
3. UTP => CTP. ATP + UTP + Ammonia <=> ADP + Orthophosphate + CTP (R00571, EC 6.3.4.2). Catalysed by CTP synthase: pyrG (N297_3761). Alternatively: ATP + UTP + L-Glutamine + H2O <=> ADP + Orthophosphate + CTP + L-Glutamate (R00573, EC 6.3.4.2). Catalysed by CTP synthase: pyrG.
4. CTP <=> CDP. ATP + CDP <=> ADP + CTP (R00570, EC 2.7.4.6). Catalysed by nucleoside-diphosphate kinase: ndk.

## Pantothenate biosynthesis, valine/L-aspartate => pantothenate (module M00119, complete in this genome)
1. L-Valine <=> 3-Methyl-2-oxobutanoic acid. L-Valine + 2-Oxoglutarate <=> 3-Methyl-2-oxobutanoic acid + L-Glutamate (R01214, EC 2.6.1.42). Catalysed by branched-chain amino acid aminotransferase: ilvE (N297_5186).
2. 3-Methyl-2-oxobutanoic acid => 2-Dehydropantoate. 5,10-Methylenetetrahydrofolate + 3-Methyl-2-oxobutanoic acid + H2O <=> Tetrahydrofolate + 2-Dehydropantoate (R01226, EC 2.1.2.11). Catalysed by 3-methyl-2-oxobutanoate hydroxymethyltransferase: panB (N297_1643), panB (N297_4893).
3. 2-Dehydropantoate => (R)-Pantoate. (R)-Pantoate + NADP+ <=> 2-Dehydropantoate + NADPH + H+ (R02472, EC 1.1.1.169). Catalysed by 2-dehydropantoate 2-reductase: N297_1800, N297_4542.
4. New starting compound: L-Aspartate => beta-Alanine. L-Aspartate <=> beta-Alanine + CO2 (R00489, EC 4.1.1.11). Catalysed by aspartate 1-decarboxylase: panD (N297_4895).
5. (R)-Pantoate + beta-Alanine => Pantothenate. ATP + (R)-Pantoate + beta-Alanine <=> AMP + Diphosphate + Pantothenate (R02473, EC 6.3.2.1). Catalysed by pantoate--beta-alanine ligase: panC (N297_4894).

## Coenzyme A biosynthesis, pantothenate => CoA (module M00120, complete in this genome)
1. Pantothenate => D-4'-Phosphopantothenate. ATP + Pantothenate <=> ADP + D-4'-Phosphopantothenate (R03018, EC 2.7.1.33). Catalysed by type III pantothenate kinase: coaX (N297_4415).
